Pathway: Biosynthesis of secondary metabolites - Pseudoalteromonas translucida TAC125 (part 1 of 2)
KEGG pathway pha01110
Organism: Pseudoalteromonas translucida TAC125 (Prokaryotes > Bacteria > other Gammaproteobacteria > Pseudoalteromonas)
Derived from the reference map by orthology, which does not show that the pathway is active here.
Class: Pathway map

[Valine/isoleucine biosynthesis, pyruvate => valine / 2-oxobutanoate => isoleucine (module M00019, complete in this genome)]
(1) Pyruvate <=> (S)-2-Acetolactate. (S)-2-Acetolactate + CO2 <=> 2 Pyruvate (R00226, EC 2.2.1.6). Catalysed by acetolactate synthase I/II/III large subunit: ilvG (PSHAa2771), ilvI (PSHAb0464); acetolactate synthase I/III small subunit: ilvH (PSHAb0463); acetolactate synthase II small subunit: ilvM (PSHAa2770).
(2) (S)-2-Acetolactate <=> 3-Hydroxy-3-methyl-2-oxobutanoic acid (R05071, EC 1.1.1.86). Catalysed by ketol-acid reductoisomerase: ilvC (PSHAa0849).
(3) 3-Hydroxy-3-methyl-2-oxobutanoic acid <=> (R)-2,3-Dihydroxy-3-methylbutanoate. (R)-2,3-Dihydroxy-3-methylbutanoate + NADP+ <=> 3-Hydroxy-3-methyl-2-oxobutanoic acid + NADPH + H+ (R04440, EC 1.1.1.86). Catalysed by ketol-acid reductoisomerase: ilvC.
  Alternative to steps 2-3: (S)-2-Acetolactate => (R)-2,3-Dihydroxy-3-methylbutanoate. (R)-2,3-Dihydroxy-3-methylbutanoate + NADP+ <=> (S)-2-Acetolactate + NADPH + H+ (R04439, EC 1.1.1.86). Catalysed by ketol-acid reductoisomerase: ilvC.
(4) (R)-2,3-Dihydroxy-3-methylbutanoate <=> 3-Methyl-2-oxobutanoic acid. (R)-2,3-Dihydroxy-3-methylbutanoate <=> 3-Methyl-2-oxobutanoic acid + H2O (R04441, EC 4.2.1.9). Catalysed by dihydroxy-acid dehydratase: ilvD (PSHAa2769), PSHAb0129.
(5) 3-Methyl-2-oxobutanoic acid <=> L-Valine. L-Valine + 2-Oxoglutarate <=> 3-Methyl-2-oxobutanoic acid + L-Glutamate (R01214, EC 2.6.1.42). Catalysed by branched-chain amino acid aminotransferase: ilvE (PSHAa1270).
(6) New starting compound: 2-Oxobutanoate <=> (S)-2-Aceto-2-hydroxybutanoate. Pyruvate + 2-Oxobutanoate <=> (S)-2-Aceto-2-hydroxybutanoate + CO2 (R08648, EC 2.2.1.6). Catalysed by acetolactate synthase I/II/III large subunit: ilvG, ilvI; acetolactate synthase I/III small subunit: ilvH; acetolactate synthase II small subunit: ilvM.
(7) (S)-2-Aceto-2-hydroxybutanoate <=> (R)-3-Hydroxy-3-methyl-2-oxopentanoate (R05069, EC 1.1.1.86). Catalysed by ketol-acid reductoisomerase: ilvC.
(8) (R)-3-Hydroxy-3-methyl-2-oxopentanoate <=> (R)-2,3-Dihydroxy-3-methylpentanoate. (R)-2,3-Dihydroxy-3-methylpentanoate + NADP+ <=> (R)-3-Hydroxy-3-methyl-2-oxopentanoate + NADPH + H+ (R05068, EC 1.1.1.86). Catalysed by ketol-acid reductoisomerase: ilvC.
(9) (R)-2,3-Dihydroxy-3-methylpentanoate <=> (S)-3-Methyl-2-oxopentanoic acid. (R)-2,3-Dihydroxy-3-methylpentanoate <=> (S)-3-Methyl-2-oxopentanoic acid + H2O (R05070, EC 4.2.1.9). Catalysed by dihydroxy-acid dehydratase: ilvD, PSHAb0129.
(10) (S)-3-Methyl-2-oxopentanoic acid <=> L-Isoleucine. L-Isoleucine + 2-Oxoglutarate <=> (S)-3-Methyl-2-oxopentanoic acid + L-Glutamate (R02199, EC 2.6.1.42). Catalysed by branched-chain amino acid aminotransferase: ilvE.

[Histidine biosynthesis, PRPP => histidine (module M00026, complete in this genome)]
(1) 5-Phospho-alpha-D-ribose 1-diphosphate <=> 1-(5-Phospho-D-ribosyl)-ATP. 1-(5-Phospho-D-ribosyl)-ATP + Diphosphate <=> ATP + 5-Phospho-alpha-D-ribose 1-diphosphate (R01071, EC 2.4.2.17). Catalysed by ATP phosphoribosyltransferase: hisG (PSHAb0494).
(2) 1-(5-Phospho-D-ribosyl)-ATP <=> Phosphoribosyl-AMP. 1-(5-Phospho-D-ribosyl)-ATP + H2O <=> Phosphoribosyl-AMP + Diphosphate (R04035, EC 3.6.1.31). Catalysed by phosphoribosyl-AMP cyclohydrolase / phosphoribosyl-ATP pyrophosphohydrolase: hisI (PSHAb0482).
(3) Phosphoribosyl-AMP <=> 5-(5-Phospho-D-ribosylaminoformimino)-1-(5-phosphoribosyl)-imidazole-4-carboxamide. Phosphoribosyl-AMP + H2O <=> 5-(5-Phospho-D-ribosylaminoformimino)-1-(5-phosphoribosyl)-imidazole-4-carboxamide (R04037, EC 3.5.4.19). Catalysed by phosphoribosyl-AMP cyclohydrolase / phosphoribosyl-ATP pyrophosphohydrolase: hisI.
(4) 5-(5-Phospho-D-ribosylaminoformimino)-1-(5-phosphoribosyl)-imidazole-4-carboxamide <=> N-(5'-Phospho-D-1'-ribulosylformimino)-5-amino-1-(5''-phospho-D-ribosyl)-4-imidazolecarboxamide (R04640, EC 5.3.1.16). Catalysed by phosphoribosylformimino-5-aminoimidazole carboxamide ribotide isomerase: hisA (PSHAb0489).
(5) N-(5'-Phospho-D-1'-ribulosylformimino)-5-amino-1-(5''-phospho-D-ribosyl)-4-imidazolecarboxamide <=> D-erythro-1-(Imidazol-4-yl)glycerol 3-phosphate. N-(5'-Phospho-D-1'-ribulosylformimino)-5-amino-1-(5''-phospho-D-ribosyl)-4-imidazolecarboxamide + L-Glutamine <=> D-erythro-1-(Imidazol-4-yl)glycerol 3-phosphate + 1-(5'-Phosphoribosyl)-5-amino-4-imidazolecarboxamide + L-Glutamate (R04558, EC 4.3.2.10). Catalysed by imidazole glycerol-phosphate synthase subunit HisF: hisF (PSHAb0483); imidazole glycerol-phosphate synthase subunit HisH: hisH (PSHAb0490).
(6) D-erythro-1-(Imidazol-4-yl)glycerol 3-phosphate <=> 3-(Imidazol-4-yl)-2-oxopropyl phosphate. D-erythro-1-(Imidazol-4-yl)glycerol 3-phosphate <=> 3-(Imidazol-4-yl)-2-oxopropyl phosphate + H2O (R03457, EC 4.2.1.19). Catalysed by imidazoleglycerol-phosphate dehydratase / histidinol-phosphatase: hisB (PSHAb0491).
(7) 3-(Imidazol-4-yl)-2-oxopropyl phosphate <=> L-Histidinol phosphate. L-Histidinol phosphate + 2-Oxoglutarate <=> 3-(Imidazol-4-yl)-2-oxopropyl phosphate + L-Glutamate (R03243, EC 2.6.1.9). Catalysed by histidinol-phosphate aminotransferase: hisC (PSHAb0492).
(8) L-Histidinol phosphate <=> L-Histidinol. L-Histidinol phosphate + H2O <=> L-Histidinol + Orthophosphate (R03013, EC 3.1.3.15). Catalysed by imidazoleglycerol-phosphate dehydratase / histidinol-phosphatase: hisB.
(9) L-Histidinol <=> L-Histidinal. L-Histidinol + NAD+ <=> L-Histidinal + NADH + H+ (R03012, EC 1.1.1.23). Catalysed by histidinol dehydrogenase: hisD (PSHAb0493).
(10) L-Histidinal <=> L-Histidine. L-Histidinal + H2O + NAD+ <=> L-Histidine + NADH + H+ (R01163, EC 1.1.1.23). Catalysed by histidinol dehydrogenase: hisD.

[Heme biosynthesis, plants and bacteria, glutamate => heme (module M00121, complete in this genome)]
(1) L-Glutamate <=> L-Glutamyl-tRNA(Glu). tRNA(Glu) + L-Glutamate + ATP <=> L-Glutamyl-tRNA(Glu) + Diphosphate + AMP (R05578, EC 6.1.1.17). Catalysed by glutamyl-tRNA synthetase: gltX (PSHAa0635).
(2) L-Glutamyl-tRNA(Glu) <=> (S)-4-Amino-5-oxopentanoate. L-Glutamyl-tRNA(Glu) + NADPH + H+ <=> (S)-4-Amino-5-oxopentanoate + tRNA(Glu) + NADP+ (R04109, EC 1.2.1.70). Catalysed by glutamyl-tRNA reductase: hemA (PSHAa1057).
(3) (S)-4-Amino-5-oxopentanoate <=> 5-Aminolevulinate. 5-Aminolevulinate <=> (S)-4-Amino-5-oxopentanoate (R02272, EC 5.4.3.8). Catalysed by glutamate-1-semialdehyde 2,1-aminomutase: hemL (PSHAa2255).
(4) 5-Aminolevulinate <=> Porphobilinogen. 2 5-Aminolevulinate <=> Porphobilinogen + 2 H2O (R00036, EC 4.2.1.24). Catalysed by porphobilinogen synthase: hemB (PSHAa2935).
(5) Porphobilinogen <=> Hydroxymethylbilane. 4 Porphobilinogen + H2O <=> Hydroxymethylbilane + 4 Ammonia (R00084, EC 2.5.1.61). Catalysed by hydroxymethylbilane synthase: hemC (PSHAa0098).
(6) Hydroxymethylbilane <=> Uroporphyrinogen III. Hydroxymethylbilane <=> Uroporphyrinogen III + H2O (R03165, EC 4.2.1.75). Catalysed by uroporphyrinogen III methyltransferase / synthase: hemDX (PSHAa0099).
(7) Uroporphyrinogen III <=> Coproporphyrinogen III. Uroporphyrinogen III <=> Coproporphyrinogen III + 4 CO2 (R03197, EC 4.1.1.37). Catalysed by uroporphyrinogen decarboxylase: hemE (PSHAa2899).
(8) Coproporphyrinogen III <=> Protoporphyrinogen IX. Coproporphyrinogen III + Oxygen <=> Protoporphyrinogen IX + 2 CO2 + 2 H2O (R03220, EC 1.3.3.3). Catalysed by coproporphyrinogen III oxidase: hemF (PSHAa0029). Alternatively: Coproporphyrinogen III + 2 S-Adenosyl-L-methionine <=> Protoporphyrinogen IX + 2 CO2 + 2 L-Methionine + 2 5'-Deoxyadenosine (R06895, EC 1.3.98.3). Catalysed by oxygen-independent coproporphyrinogen III oxidase: hemN (PSHAa2749).
(9) Protoporphyrinogen IX => Protoporphyrin. Protoporphyrinogen IX + 3 Acceptor <=> Protoporphyrin + 3 Reduced acceptor (R12605, EC 1.3.99.-). Catalysed by protoporphyrinogen IX oxidase: PSHAa2253.
(10) Protoporphyrin <=> Heme. Protoporphyrin + Fe2+ <=> Heme + 2 H+ (R00310, EC 4.98.1.1). Catalysed by protoporphyrin/coproporphyrin ferrochelatase: hemH (PSHAb0112).

[Riboflavin biosynthesis, plants and bacteria, GTP => riboflavin/FMN/FAD (module M00125, complete in this genome)]
(1) GTP <=> 2,5-Diamino-6-(5-phospho-D-ribosylamino)pyrimidin-4(3H)-one. GTP + 4 H2O <=> Formate + 2,5-Diamino-6-(5-phospho-D-ribosylamino)pyrimidin-4(3H)-one + 2 Orthophosphate (R00425, EC 3.5.4.25). Catalysed by GTP cyclohydrolase II: ribA (PSHAa0529); 3,4-dihydroxy 2-butanone 4-phosphate synthase / GTP cyclohydrolase II: ribB (PSHAa2372).
(2) 2,5-Diamino-6-(5-phospho-D-ribosylamino)pyrimidin-4(3H)-one <=> 5-Amino-6-(5'-phosphoribosylamino)uracil. 2,5-Diamino-6-(5-phospho-D-ribosylamino)pyrimidin-4(3H)-one + H2O <=> 5-Amino-6-(5'-phosphoribosylamino)uracil + Ammonia (R03459, EC 3.5.4.26). Catalysed by diaminohydroxyphosphoribosylaminopyrimidine deaminase / 5-amino-6-(5-phosphoribosylamino)uracil reductase: ribD (PSHAa2374).
(3) 5-Amino-6-(5'-phosphoribosylamino)uracil <=> 5-Amino-6-(5'-phospho-D-ribitylamino)uracil. 5-Amino-6-(5'-phospho-D-ribitylamino)uracil + NADP+ <=> 5-Amino-6-(5'-phosphoribosylamino)uracil + NADPH + H+ (R03458, EC 1.1.1.193). Catalysed by diaminohydroxyphosphoribosylaminopyrimidine deaminase / 5-amino-6-(5-phosphoribosylamino)uracil reductase: ribD.
(4) 5-Amino-6-(5'-phospho-D-ribitylamino)uracil <=> 5-Amino-6-(1-D-ribitylamino)uracil. 5-Amino-6-(5'-phospho-D-ribitylamino)uracil + H2O <=> 5-Amino-6-(1-D-ribitylamino)uracil + Orthophosphate (R07280, EC 3.1.3.104). Catalysed by FMN hydrolase / 5-amino-6-(5-phospho-D-ribitylamino)uracil phosphatase: PSHAa0089.
(5) New starting compound: D-Ribulose 5-phosphate <=> L-3,4-Dihydroxybutan-2-one 4-phosphate. D-Ribulose 5-phosphate <=> L-3,4-Dihydroxybutan-2-one 4-phosphate + Formate (R07281, EC 4.1.99.12). Catalysed by 3,4-dihydroxy 2-butanone 4-phosphate synthase: ribB (PSHAa1233); 3,4-dihydroxy 2-butanone 4-phosphate synthase / GTP cyclohydrolase II: ribB.
(6) 5-Amino-6-(1-D-ribitylamino)uracil + L-3,4-Dihydroxybutan-2-one 4-phosphate <=> 6,7-Dimethyl-8-(D-ribityl)lumazine. 5-Amino-6-(1-D-ribitylamino)uracil + L-3,4-Dihydroxybutan-2-one 4-phosphate <=> 6,7-Dimethyl-8-(D-ribityl)lumazine + 2 H2O + Orthophosphate (R04457, EC 2.5.1.78). Catalysed by 6,7-dimethyl-8-ribityllumazine synthase: ribH (PSHAa2371).
(7) 6,7-Dimethyl-8-(D-ribityl)lumazine <=> Riboflavin. 2 6,7-Dimethyl-8-(D-ribityl)lumazine <=> Riboflavin + 5-Amino-6-(1-D-ribitylamino)uracil (R00066, EC 2.5.1.9). Catalysed by riboflavin synthase: ribC (PSHAa1734), ribE (PSHAa2373).
(8) Riboflavin <=> FMN. ATP + Riboflavin <=> ADP + FMN (R00549, EC 2.7.1.26). Catalysed by riboflavin kinase / FMN adenylyltransferase: ribF (PSHAa0917).
(9) FMN <=> FAD. ATP + FMN <=> Diphosphate + FAD (R00161, EC 2.7.7.2). Catalysed by riboflavin kinase / FMN adenylyltransferase: ribF.

[Ubiquinone biosynthesis, prokaryotes, chorismate (+ polyprenyl-PP) => ubiquinol (module M00117, complete in this genome)]
(1) Chorismate <=> 4-Hydroxybenzoate. 4-Hydroxybenzoate + Pyruvate <=> Chorismate (R01302, EC 4.1.3.40). Catalysed by chorismate lyase: PSHAa2311.
(2) 4-Hydroxybenzoate + all-trans-Polyprenyl diphosphate <=> 4-Hydroxy-3-polyprenylbenzoate. all-trans-Polyprenyl diphosphate + 4-Hydroxybenzoate <=> 4-Hydroxy-3-polyprenylbenzoate + Diphosphate (R05000, EC 2.5.1.39). Catalysed by 4-hydroxybenzoate polyprenyltransferase: ubiA (PSHAa2310).
(3) 4-Hydroxy-3-polyprenylbenzoate <=> 2-Polyprenylphenol. 2-Polyprenylphenol + CO2 <=> 4-Hydroxy-3-polyprenylbenzoate (R04985, EC 4.1.1.98). Catalysed by 4-hydroxy-3-polyprenylbenzoate decarboxylase: ubiD (PSHAa0105); flavin prenyltransferase: PSHAa2298.
(4) 2-Polyprenylphenol <=> 2-Polyprenyl-6-hydroxyphenol. 2-Polyprenylphenol + NADPH + H+ + Oxygen <=> 2-Polyprenyl-6-hydroxyphenol + NADP+ + H2O (R08768, EC 1.14.13.240). Catalysed by 2-polyprenylphenol 6-hydroxylase: visC (PSHAa0564).
(5) 2-Polyprenyl-6-hydroxyphenol <=> 2-Polyprenyl-6-methoxyphenol. 2-Polyprenyl-6-hydroxyphenol + S-Adenosyl-L-methionine <=> 2-Polyprenyl-6-methoxyphenol + S-Adenosyl-L-homocysteine (R08769, EC 2.1.1.222). Catalysed by 2-polyprenyl-6-hydroxyphenyl methylase / 3-demethylubiquinone-9 3-methyltransferase: ubiG (PSHAa1420).
(6) 2-Polyprenyl-6-methoxyphenol <=> 2-Methoxy-6-all-trans-polyprenyl-1,4-benzoquinol. 2-Polyprenyl-6-methoxyphenol + Oxygen <=> 2-Methoxy-6-all-trans-polyprenyl-1,4-benzoquinol + H2O (R12658, EC 1.14.13.-). Catalysed by 2-octaprenyl-6-methoxyphenol hydroxylase: ubiH (PSHAa0563).
(7) 2-Methoxy-6-all-trans-polyprenyl-1,4-benzoquinol <=> 5-Methoxy-2-methyl-3-(all-trans-polyprenyl)benzene-1,4-diol. S-Adenosyl-L-methionine + 2-Methoxy-6-all-trans-polyprenyl-1,4-benzoquinol <=> S-Adenosyl-L-homocysteine + 5-Methoxy-2-methyl-3-(all-trans-polyprenyl)benzene-1,4-diol (R09737, EC 2.1.1.201). Catalysed by demethylmenaquinone methyltransferase / 2-methoxy-6-polyprenyl-1,4-benzoquinol methylase: ubiE (PSHAa2926).
(8) 5-Methoxy-2-methyl-3-(all-trans-polyprenyl)benzene-1,4-diol <=> 3-Demethylubiquinol. 5-Methoxy-2-methyl-3-(all-trans-polyprenyl)benzene-1,4-diol + Reduced acceptor + Oxygen <=> 3-Demethylubiquinol + Acceptor + H2O (R12067, EC 1.14.99.60). Catalysed by 3-demethoxyubiquinol 3-hydroxylase: ubiF (PSHAa1047).
(9) 3-Demethylubiquinol <=> Ubiquinol. S-Adenosyl-L-methionine + 3-Demethylubiquinol <=> S-Adenosyl-L-homocysteine + Ubiquinol (R12657, EC 2.1.1.64). Catalysed by 2-polyprenyl-6-hydroxyphenyl methylase / 3-demethylubiquinone-9 3-methyltransferase: ubiG.

[Siroheme biosynthesis, glutamyl-tRNA => siroheme (module M00846, complete in this genome)]
(1) L-Glutamyl-tRNA(Glu) <=> (S)-4-Amino-5-oxopentanoate. Reaction R04109 (hemA), as in step 2 of module M00121.
(2) (S)-4-Amino-5-oxopentanoate <=> 5-Aminolevulinate. Reaction R02272 (hemL), as in step 3 of module M00121.
(3) 5-Aminolevulinate <=> Porphobilinogen. Reaction R00036 (hemB), as in step 4 of module M00121.
(4) Porphobilinogen <=> Hydroxymethylbilane. Reaction R00084 (hemC), as in step 5 of module M00121.
(5) Hydroxymethylbilane <=> Uroporphyrinogen III. Reaction R03165 (hemDX), as in step 6 of module M00121.
(6) Uroporphyrinogen III <=> Precorrin 2. 2 S-Adenosyl-L-methionine + Uroporphyrinogen III <=> 2 S-Adenosyl-L-homocysteine + Precorrin 2 (R03194, EC 2.1.1.107). Catalysed by uroporphyrin-III C-methyltransferase / precorrin-2 dehydrogenase / sirohydrochlorin ferrochelatase: cysG (PSHAa0213); uroporphyrinogen III methyltransferase / synthase: hemDX.
(7) Precorrin 2 <=> Sirohydrochlorin. Precorrin 2 + NAD+ <=> Sirohydrochlorin + NADH + H+ (R03947, EC 1.3.1.76). Catalysed by uroporphyrin-III C-methyltransferase / precorrin-2 dehydrogenase / sirohydrochlorin ferrochelatase: cysG.
(8) Sirohydrochlorin <=> Siroheme. Siroheme + 2 H+ <=> Fe2+ + Sirohydrochlorin (R02864, EC 4.99.1.4). Catalysed by uroporphyrin-III C-methyltransferase / precorrin-2 dehydrogenase / sirohydrochlorin ferrochelatase: cysG.

[Shikimate pathway, phosphoenolpyruvate + erythrose-4P => chorismate (module M00022, complete in this genome)]
(1) Phosphoenolpyruvate + D-Erythrose 4-phosphate <=> 2-Dehydro-3-deoxy-D-arabino-heptonate 7-phosphate. Phosphoenolpyruvate + D-Erythrose 4-phosphate + H2O <=> 2-Dehydro-3-deoxy-D-arabino-heptonate 7-phosphate + Orthophosphate (R01826, EC 2.5.1.54). Catalysed by 3-deoxy-7-phosphoheptulonate synthase: aroH (PSHAb0559).
(2) 2-Dehydro-3-deoxy-D-arabino-heptonate 7-phosphate <=> 3-Dehydroquinate. 2-Dehydro-3-deoxy-D-arabino-heptonate 7-phosphate <=> 3-Dehydroquinate + Orthophosphate (R03083, EC 4.2.3.4). Catalysed by 3-dehydroquinate synthase: aroB (PSHAa2714).
(3) 3-Dehydroquinate <=> 3-Dehydroshikimate. 3-Dehydroquinate <=> 3-Dehydroshikimate + H2O (R03084, EC 4.2.1.10). Catalysed by 3-dehydroquinate dehydratase II: aroQ (PSHAa0264).
(4) 3-Dehydroshikimate <=> Shikimate. Shikimate + NADP+ <=> 3-Dehydroshikimate + NADPH + H+ (R02413, EC 1.1.1.25). Catalysed by shikimate dehydrogenase: aroE (PSHAa0031).
(5) Shikimate <=> Shikimate 3-phosphate. ATP + Shikimate <=> ADP + Shikimate 3-phosphate (R02412, EC 2.7.1.71). Catalysed by shikimate kinase: aroK (PSHAa2715).
(6) Shikimate 3-phosphate <=> 5-O-(1-Carboxyvinyl)-3-phosphoshikimate. Phosphoenolpyruvate + Shikimate 3-phosphate <=> Orthophosphate + 5-O-(1-Carboxyvinyl)-3-phosphoshikimate (R03460, EC 2.5.1.19). Catalysed by 3-phosphoshikimate 1-carboxyvinyltransferase: aroA (PSHAa1423).
(7) 5-O-(1-Carboxyvinyl)-3-phosphoshikimate <=> Chorismate. 5-O-(1-Carboxyvinyl)-3-phosphoshikimate <=> Chorismate + Orthophosphate (R01714, EC 4.2.3.5). Catalysed by chorismate synthase: aroC (PSHAa0983).

[Tryptophan biosynthesis, chorismate => tryptophan (module M00023, complete in this genome)]
(1) Chorismate <=> Anthranilate. Chorismate + Ammonia <=> Anthranilate + Pyruvate + H2O (R00985, EC 4.1.3.27). Catalysed by anthranilate synthase component I: trpE (PSHAa1293); anthranilate synthase component II: trpG (PSHAa1292); anthranilate synthase/phosphoribosyltransferase: trpD (PSHAa1291). Alternatively: Chorismate + L-Glutamine <=> Anthranilate + Pyruvate + L-Glutamate (R00986, EC 4.1.3.27). Catalysed by anthranilate synthase component I: trpE; anthranilate synthase component II: trpG; anthranilate synthase/phosphoribosyltransferase: trpD.
(2) Anthranilate <=> N-(5-Phospho-D-ribosyl)anthranilate. N-(5-Phospho-D-ribosyl)anthranilate + Diphosphate <=> Anthranilate + 5-Phospho-alpha-D-ribose 1-diphosphate (R01073, EC 2.4.2.18). Catalysed by anthranilate synthase/phosphoribosyltransferase: trpD.
(3) N-(5-Phospho-D-ribosyl)anthranilate <=> 1-(2-Carboxyphenylamino)-1-deoxy-D-ribulose 5-phosphate (R03509, EC 5.3.1.24). Catalysed by indole-3-glycerol phosphate synthase / phosphoribosylanthranilate isomerase: trpCF (PSHAa1290).
(4) 1-(2-Carboxyphenylamino)-1-deoxy-D-ribulose 5-phosphate <=> Indoleglycerol phosphate. 1-(2-Carboxyphenylamino)-1-deoxy-D-ribulose 5-phosphate <=> Indoleglycerol phosphate + CO2 + H2O (R03508, EC 4.1.1.48). Catalysed by indole-3-glycerol phosphate synthase / phosphoribosylanthranilate isomerase: trpCF.
(5) Indoleglycerol phosphate <=> L-Tryptophan. L-Serine + Indoleglycerol phosphate <=> L-Tryptophan + D-Glyceraldehyde 3-phosphate + H2O (R02722, EC 4.2.1.20). Catalysed by tryptophan synthase alpha chain: trpA (PSHAa1288); tryptophan synthase beta chain: trpB (PSHAa1289).

[Glyoxylate cycle (module M00012, complete in this genome)]
(1) Acetyl-CoA + Oxaloacetate <=> Citrate. Citrate + CoA <=> Acetyl-CoA + H2O + Oxaloacetate (R00351, EC 2.3.3.1, 2.3.3.5). Catalysed by citrate synthase: gltA (PSHAa1653); 2-methylcitrate synthase: prpC (PSHAa1774).
(2) Citrate <=> cis-Aconitate. Citrate <=> cis-Aconitate + H2O (R01325, EC 4.2.1.3). Catalysed by aconitate hydratase: acnA (PSHAa0159); aconitate hydratase 2 / 2-methylisocitrate dehydratase: acnB (PSHAa0184).
(3) cis-Aconitate <=> Isocitrate. Isocitrate <=> cis-Aconitate + H2O (R01900, EC 4.2.1.3). Catalysed by aconitate hydratase: acnA; aconitate hydratase 2 / 2-methylisocitrate dehydratase: acnB.
(4) Isocitrate <=> Glyoxylate. Isocitrate <=> Succinate + Glyoxylate (R00479, EC 4.1.3.1). Catalysed by isocitrate/methylisocitrate lyase: aceA (PSHAb0062).
(5) Acetyl-CoA + Glyoxylate <=> (S)-Malate. (S)-Malate + CoA <=> Acetyl-CoA + H2O + Glyoxylate (R00472, EC 2.3.3.9). Catalysed by malate synthase: glcB (PSHAb0061).
(6) (S)-Malate <=> Oxaloacetate. (S)-Malate + NAD+ <=> Oxaloacetate + NADH + H+ (R00342, EC 1.1.1.37). Catalysed by malate dehydrogenase: mdh (PSHAa2658).

[Threonine biosynthesis, aspartate => homoserine => threonine (module M00018, complete in this genome)]
(1) L-Aspartate <=> 4-Phospho-L-aspartate. ATP + L-Aspartate <=> ADP + 4-Phospho-L-aspartate (R00480, EC 2.7.2.4). Catalysed by aspartate kinase: lysC (PSHAa0533), lysC (PSHAa1250); bifunctional aspartokinase / homoserine dehydrogenase 1: thrA (PSHAa2379); bifunctional aspartokinase / homoserine dehydrogenase 2: metL (PSHAa2722).
(2) 4-Phospho-L-aspartate <=> L-Aspartate 4-semialdehyde. L-Aspartate 4-semialdehyde + Orthophosphate + NADP+ <=> 4-Phospho-L-aspartate + NADPH + H+ (R02291, EC 1.2.1.11). Catalysed by aspartate-semialdehyde dehydrogenase: asd (PSHAa2078), asd (PSHAb0528).
(3) L-Aspartate 4-semialdehyde <=> L-Homoserine. L-Homoserine + NAD+ <=> L-Aspartate 4-semialdehyde + NADH + H+ (R01773, EC 1.1.1.3). Catalysed by bifunctional aspartokinase / homoserine dehydrogenase 1: thrA; bifunctional aspartokinase / homoserine dehydrogenase 2: metL. Alternatively: L-Homoserine + NADP+ <=> L-Aspartate 4-semialdehyde + NADPH + H+ (R01775, EC 1.1.1.3). Catalysed by bifunctional aspartokinase / homoserine dehydrogenase 1: thrA; bifunctional aspartokinase / homoserine dehydrogenase 2: metL.
(4) L-Homoserine <=> O-Phospho-L-homoserine. ATP + L-Homoserine <=> ADP + O-Phospho-L-homoserine (R01771, EC 2.7.1.39). Catalysed by homoserine kinase: thrB (PSHAa2378).
(5) O-Phospho-L-homoserine <=> L-Threonine. O-Phospho-L-homoserine + H2O <=> L-Threonine + Orthophosphate (R01466, EC 4.2.3.1). Catalysed by threonine synthase: thrC (PSHAa2377).

[Leucine biosynthesis, 2-oxoisovalerate => 2-oxoisocaproate (module M00432, complete in this genome)]
(1) 3-Methyl-2-oxobutanoic acid + Acetyl-CoA <=> alpha-Isopropylmalate. alpha-Isopropylmalate + CoA <=> Acetyl-CoA + 3-Methyl-2-oxobutanoic acid + H2O (R01213, EC 2.3.3.13). Catalysed by 2-isopropylmalate synthase: leuA (PSHAa2894).
(2) alpha-Isopropylmalate <=> (2R,3S)-3-Isopropylmalate. alpha-Isopropylmalate <=> 2-Isopropylmaleate + H2O (R03968, EC 4.2.1.33). Catalysed by 3-isopropylmalate/(R)-2-methylmalate dehydratase large subunit: leuC (PSHAa2892); 3-isopropylmalate/(R)-2-methylmalate dehydratase small subunit: leuD (PSHAa2891). Then: (2R,3S)-3-Isopropylmalate <=> 2-Isopropylmaleate + H2O (R04001, EC 4.2.1.33). Catalysed by 3-isopropylmalate/(R)-2-methylmalate dehydratase large subunit: leuC; 3-isopropylmalate/(R)-2-methylmalate dehydratase small subunit: leuD.
(3) (2R,3S)-3-Isopropylmalate => 4-Methyl-2-oxopentanoate. (2R,3S)-3-Isopropylmalate + NAD+ <=> (2S)-2-Isopropyl-3-oxosuccinate + NADH + H+ (R04426, EC 1.1.1.85). Catalysed by 3-isopropylmalate dehydrogenase: leuB (PSHAa2893). Then: 4-Methyl-2-oxopentanoate + CO2 <=> (2S)-2-Isopropyl-3-oxosuccinate (R01652). Non-enzymatic.

[Cysteine biosynthesis, serine => cysteine (module M00021, complete in this genome)]
(1) L-Serine <=> O-Acetyl-L-serine. L-Serine + Acetyl-CoA <=> O-Acetyl-L-serine + CoA (R00586, EC 2.3.1.30). Catalysed by serine O-acetyltransferase: cysE (PSHAa0645).
(2) O-Acetyl-L-serine + Hydrogen sulfide <=> L-Cysteine. O-Acetyl-L-serine + Hydrogen sulfide <=> L-Cysteine + Acetate (R00897, EC 2.5.1.47). Catalysed by cysteine synthase: cysK (PSHAa1918).

[C5 isoprenoid biosynthesis, non-mevalonate pathway (module M00096, partly present)]
(1) D-Glyceraldehyde 3-phosphate + Pyruvate <=> 1-Deoxy-D-xylulose 5-phosphate. Pyruvate + D-Glyceraldehyde 3-phosphate <=> 1-Deoxy-D-xylulose 5-phosphate + CO2 (R05636, EC 2.2.1.7). Catalysed by 1-deoxy-D-xylulose-5-phosphate synthase: dxs (PSHAa2366).
(2) 1-Deoxy-D-xylulose 5-phosphate <=> 2-C-Methyl-D-erythritol 4-phosphate. 2-C-Methyl-D-erythritol 4-phosphate + NADP+ <=> 1-Deoxy-D-xylulose 5-phosphate + NADPH + H+ (R05688, EC 1.1.1.267). Catalysed by 1-deoxy-D-xylulose-5-phosphate reductoisomerase: dxr (PSHAa2030).
(3) 2-C-Methyl-D-erythritol 4-phosphate <=> 4-(Cytidine 5'-diphospho)-2-C-methyl-D-erythritol. 2-C-Methyl-D-erythritol 4-phosphate + CTP <=> 4-(Cytidine 5'-diphospho)-2-C-methyl-D-erythritol + Diphosphate (R05633, EC 2.7.7.60). Catalysed by 2-C-methyl-D-erythritol 4-phosphate cytidylyltransferase: ispD (PSHAa0684).
(4) 4-(Cytidine 5'-diphospho)-2-C-methyl-D-erythritol <=> 2-Phospho-4-(cytidine 5'-diphospho)-2-C-methyl-D-erythritol. 4-(Cytidine 5'-diphospho)-2-C-methyl-D-erythritol + ATP <=> 2-Phospho-4-(cytidine 5'-diphospho)-2-C-methyl-D-erythritol + ADP (R05634, EC 2.7.1.148). Catalysed by 4-diphosphocytidyl-2-C-methyl-D-erythritol kinase: ispE (PSHAa1055).
(5) 2-Phospho-4-(cytidine 5'-diphospho)-2-C-methyl-D-erythritol <=> 2-C-Methyl-D-erythritol 2,4-cyclodiphosphate. 2-Phospho-4-(cytidine 5'-diphospho)-2-C-methyl-D-erythritol <=> 2-C-Methyl-D-erythritol 2,4-cyclodiphosphate + CMP (R05637, EC 4.6.1.12). Catalysed by 2-C-methyl-D-erythritol 2,4-cyclodiphosphate synthase: ispF (PSHAa0685).
(6) 2-C-Methyl-D-erythritol 2,4-cyclodiphosphate <=> 1-Hydroxy-2-methyl-2-butenyl 4-diphosphate. 2-C-Methyl-D-erythritol 2,4-cyclodiphosphate + 2 Reduced ferredoxin <=> 1-Hydroxy-2-methyl-2-butenyl 4-diphosphate + H2O + 2 Oxidized ferredoxin (R08689, EC 1.17.7.1). Catalysed by (E)-4-hydroxy-3-methylbut-2-enyl-diphosphate synthase: ispG (PSHAb0138). Alternatively: 1-Hydroxy-2-methyl-2-butenyl 4-diphosphate + H2O + Oxidized flavodoxin <=> 2-C-Methyl-D-erythritol 2,4-cyclodiphosphate + Reduced flavodoxin (R10859, EC 1.17.7.3). Catalysed by (E)-4-hydroxy-3-methylbut-2-enyl-diphosphate synthase: ispG.
(7) 1-Hydroxy-2-methyl-2-butenyl 4-diphosphate <=> Isopentenyl diphosphate. 1-Hydroxy-2-methyl-2-butenyl 4-diphosphate + 2 Reduced ferredoxin + 2 H+ <=> Isopentenyl diphosphate + 2 Oxidized ferredoxin + H2O (R05884, EC 1.17.7.4). Catalysed by 4-hydroxy-3-methylbut-2-en-1-yl diphosphate reductase: ispH (PSHAa0921).
(8) Isopentenyl diphosphate <=> Dimethylallyl diphosphate. Reaction R01123. No gene is listed for this step.

[Lysine biosynthesis, DAP aminotransferase pathway, aspartate => lysine (module M00527, partly present)]
(1) L-Aspartate <=> 4-Phospho-L-aspartate. Reaction R00480 (lysC, thrA, metL), as in step 1 of module M00018.
(2) 4-Phospho-L-aspartate <=> L-Aspartate 4-semialdehyde. Reaction R02291 (asd), as in step 2 of module M00018.
(3) L-Aspartate 4-semialdehyde <=> (2S,4S)-4-Hydroxy-2,3,4,5-tetrahydrodipicolinate. L-Aspartate 4-semialdehyde + Pyruvate <=> (2S,4S)-4-Hydroxy-2,3,4,5-tetrahydrodipicolinate + H2O (R10147, EC 4.3.3.7). Catalysed by 4-hydroxy-tetrahydrodipicolinate synthase: dapA (PSHAa0180), PSHAb0390.
(4) (2S,4S)-4-Hydroxy-2,3,4,5-tetrahydrodipicolinate <=> 2,3,4,5-Tetrahydrodipicolinate. 2,3,4,5-Tetrahydrodipicolinate + NAD+ + H2O <=> (2S,4S)-4-Hydroxy-2,3,4,5-tetrahydrodipicolinate + NADH + H+ (R04198, EC 1.17.1.8). Catalysed by 4-hydroxy-tetrahydrodipicolinate reductase: dapB (PSHAa1227). Alternatively: 2,3,4,5-Tetrahydrodipicolinate + NADP+ + H2O <=> (2S,4S)-4-Hydroxy-2,3,4,5-tetrahydrodipicolinate + NADPH + H+ (R04199, EC 1.17.1.8). Catalysed by 4-hydroxy-tetrahydrodipicolinate reductase: dapB.
(5) 2,3,4,5-Tetrahydrodipicolinate <=> LL-2,6-Diaminoheptanedioate. Reaction R07613. No gene is listed for this step.
(6) LL-2,6-Diaminoheptanedioate <=> meso-2,6-Diaminoheptanedioate (R02735, EC 5.1.1.7). Catalysed by diaminopimelate epimerase: dapF (PSHAa0092).
(7) meso-2,6-Diaminoheptanedioate <=> L-Lysine. meso-2,6-Diaminoheptanedioate <=> L-Lysine + CO2 (R00451, EC 4.1.1.20). Catalysed by diaminopimelate decarboxylase: lysA (PSHAa0093), dcdA (PSHAa0178).

[Pantothenate biosynthesis, valine/L-aspartate => pantothenate (module M00119, partly present)]
(1) L-Valine <=> 3-Methyl-2-oxobutanoic acid. Reaction R01214 (ilvE), as in step 5 of module M00019.
(2) 3-Methyl-2-oxobutanoic acid <=> 2-Dehydropantoate. 5,10-Methylenetetrahydrofolate + 3-Methyl-2-oxobutanoic acid + H2O <=> Tetrahydrofolate + 2-Dehydropantoate (R01226, EC 2.1.2.11). Catalysed by 3-methyl-2-oxobutanoate hydroxymethyltransferase: panB (PSHAa0602).
(3) 2-Dehydropantoate <=> (R)-Pantoate. (R)-Pantoate + NADP+ <=> 2-Dehydropantoate + NADPH + H+ (R02472, EC 1.1.1.169). Catalysed by 2-dehydropantoate 2-reductase: PSHAa2279.
(4) New starting compound: L-Aspartate <=> beta-Alanine. L-Aspartate <=> beta-Alanine + CO2 (R00489, EC 4.1.1.11). Catalysed by aspartate 1-decarboxylase: PSHAa2293.
(5) (R)-Pantoate + beta-Alanine <=> Pantothenate. ATP + (R)-Pantoate + beta-Alanine <=> AMP + Diphosphate + Pantothenate (R02473, EC 6.3.2.1). Catalysed by pantoate--beta-alanine ligase: panC (PSHAa0601).

[Ornithine-ammonia cycle (module M00978, partly present)]
(1) Ammonia <=> L-Glutamine. ATP + L-Glutamate + Ammonia <=> ADP + Orthophosphate + L-Glutamine (R00253, EC 6.3.1.2). Catalysed by glutamine synthetase: glnA (PSHAa0166).
(2) L-Glutamine <=> Carbamoyl phosphate. 2 ATP + L-Glutamine + HCO3- + H2O <=> 2 ADP + Orthophosphate + L-Glutamate + Carbamoyl phosphate (R00575, EC 6.3.5.5). Catalysed by carbamoyl-phosphate synthase large subunit: carB (PSHAa1229); carbamoyl-phosphate synthase small subunit: carA (PSHAa1228).
(3) Carbamoyl phosphate <=> L-Citrulline. Carbamoyl phosphate + L-Ornithine <=> Orthophosphate + L-Citrulline (R01398, EC 2.1.3.3). Catalysed by ornithine carbamoyltransferase: argF (PSHAa2289).
(4) L-Citrulline <=> N-(L-Arginino)succinate. ATP + L-Citrulline + L-Aspartate <=> AMP + Diphosphate + N-(L-Arginino)succinate (R01954, EC 6.3.4.5). Catalysed by argininosuccinate synthase: argG (PSHAa2288).
(5) N-(L-Arginino)succinate <=> L-Arginine. N-(L-Arginino)succinate <=> Fumarate + L-Arginine (R01086, EC 4.3.2.1). Catalysed by argininosuccinate lyase / amino-acid N-acetyltransferase: argHA (PSHAa2287).
(6) L-Arginine <=> CO2 + Ammonia. Reaction R13308. No gene is listed for this step.

[Phenylalanine biosynthesis, chorismate => phenylpyruvate => phenylalanine (module M00024, partly present)]
(1) Chorismate <=> Prephenate (R01715, EC 5.4.99.5). Catalysed by chorismate mutase / prephenate dehydratase: pheA (PSHAa0950); chorismate mutase / prephenate dehydrogenase: tyrA (PSHAa0949).
(2) Prephenate <=> Phenylpyruvate. Prephenate <=> Phenylpyruvate + H2O + CO2 (R01373, EC 4.2.1.51). Catalysed by chorismate mutase / prephenate dehydratase: pheA.
(3) Phenylpyruvate <=> L-Phenylalanine. L-Phenylalanine + 2-Oxoglutarate <=> Phenylpyruvate + L-Glutamate (R00694, EC 2.6.1.1, 2.6.1.9). Catalysed by aspartate aminotransferase: aspC (PSHAa0956); histidinol-phosphate aminotransferase: hisC.

[C10-C20 isoprenoid biosynthesis, bacteria (module M00364, partly present)]
(1) Dimethylallyl diphosphate + Isopentenyl diphosphate <=> Geranyl diphosphate. Dimethylallyl diphosphate + Isopentenyl diphosphate <=> Diphosphate + Geranyl diphosphate (R01658, EC 2.5.1.1). Catalysed by farnesyl diphosphate synthase: ispA (PSHAa2365).
(2) Geranyl diphosphate + Isopentenyl diphosphate <=> trans,trans-Farnesyl diphosphate. Geranyl diphosphate + Isopentenyl diphosphate <=> Diphosphate + trans,trans-Farnesyl diphosphate (R02003, EC 2.5.1.10). Catalysed by farnesyl diphosphate synthase: ispA.
(3) trans,trans-Farnesyl diphosphate + Isopentenyl diphosphate <=> Geranylgeranyl diphosphate. Reaction R02061. No gene is listed for this step.

[Further reactions]
  7,9,12-Octaketide intermediate 3 <=> Octaketide bicyclic intermediate. 7,9,12-Octaketide intermediate 3 <=> Octaketide bicyclic intermediate + H2O (R09305, EC 4.-.-.-). Catalysed by cyclase: PSHAa0080.
  3-Oxo-OPC8-CoA <=> OPC6-CoA. OPC6-CoA + Acetyl-CoA <=> CoA + 3-Oxo-OPC8-CoA (R07891, EC 2.3.1.16). Catalysed by acetyl-CoA acyltransferase: fadA (PSHAa0010), fadI (PSHAa0966).
  3-Oxo-OPC6-CoA <=> OPC4-CoA. OPC4-CoA + Acetyl-CoA <=> CoA + 3-Oxo-OPC6-CoA (R07895, EC 2.3.1.16). Catalysed by acetyl-CoA acyltransferase: fadA, fadI.
  3-Oxo-OPC4-CoA <=> (+)-7-Isojasmonic acid CoA. (+)-7-Isojasmonic acid CoA + Acetyl-CoA <=> CoA + 3-Oxo-OPC4-CoA (R07899, EC 2.3.1.16). Catalysed by acetyl-CoA acyltransferase: fadA, fadI.
  Acetyl-CoA <=> Acetoacetyl-CoA. 2 Acetyl-CoA <=> CoA + Acetoacetyl-CoA (R00238, EC 2.3.1.16, 2.3.1.9). Catalysed by acetyl-CoA C-acetyltransferase: PSHAa0897, PSHAa0908, atoB (PSHAa1454), atoB (PSHAa1586), PSHAa2128; acetyl-CoA acyltransferase: fadA, fadI.
  trans-Anhydromevalonate 5-phosphate <=> Isopentenyl phosphate. trans-Anhydromevalonate 5-phosphate <=> Isopentenyl phosphate + CO2 (R12895, EC 4.1.1.126). Catalysed by flavin prenyltransferase: PSHAa2298.
  1,4-Dihydroxy-2-naphthoyl-CoA <=> 1,4-Dihydroxy-2-naphthoate. 1,4-Dihydroxy-2-naphthoyl-CoA + H2O <=> 1,4-Dihydroxy-2-naphthoate + CoA (R07262, EC 3.1.2.28). Catalysed by 1,4-dihydroxy-2-naphthoyl-CoA hydrolase: PSHAa2875.
  2-Phosphoglycolate <=> Glycolate. 2-Phosphoglycolate + H2O <=> Glycolate + Orthophosphate (R01334, EC 3.1.3.18). Catalysed by phosphoglycolate phosphatase: PSHAa1814, gph (PSHAa2709).
  Hydrogen peroxide <=> Oxygen. 2 Hydrogen peroxide <=> Oxygen + 2 H2O (R00009, EC 1.11.1.6). Catalysed by catalase: PSHAa1737, katB (PSHAb0205).
  Glycine <=> L-Serine. 5,10-Methylenetetrahydrofolate + Glycine + H2O <=> Tetrahydrofolate + L-Serine (R00945, EC 2.1.2.1). Catalysed by glycine hydroxymethyltransferase: glyA (PSHAa2376).
  Hydroxypyruvate <=> D-Glycerate. D-Glycerate + NAD+ <=> Hydroxypyruvate + NADH + H+ (R01388, EC 1.1.1.29, 1.1.1.81). Catalysed by glycerate dehydrogenase: PSHAa2619; glyoxylate/hydroxypyruvate reductase: PSHAa2153.
  Hydroxypyruvate <=> D-Glycerate. D-Glycerate + NADP+ <=> Hydroxypyruvate + NADPH + H+ (R01392, EC 1.1.1.79, 1.1.1.81). Catalysed by glyoxylate/hydroxypyruvate reductase: PSHAa2153.
  D-Glycerate <=> 3-Phospho-D-glycerate. ATP + D-Glycerate <=> ADP + 3-Phospho-D-glycerate (R01514, EC 2.7.1.31). Catalysed by D-glycerate 3-kinase: PSHAb0379.
  Glycine <=> Ammonia. Glycine + Tetrahydrofolate + NAD+ <=> 5,10-Methylenetetrahydrofolate + Ammonia + CO2 + NADH + H+ (R01221, EC 1.4.1.27). Catalysed by glycine cleavage system P protein (glycine dehydrogenase): gcvP (PSHAa2473); dihydrolipoyl dehydrogenase: lpd (PSHAa0393), PSHAa0758; glycine cleavage system T protein (aminomethyltransferase): gcvT (PSHAa2475); glycine cleavage system H protein: gcvH (PSHAa2474).
  Demethylmenaquinol <=> Menaquinol. Demethylmenaquinol + S-Adenosyl-L-methionine <=> Menaquinol + S-Adenosyl-L-homocysteine (R09736, EC 2.1.1.163). Catalysed by demethylmenaquinone methyltransferase / 2-methoxy-6-polyprenyl-1,4-benzoquinol methylase: ubiE.
  D-Mannose 1-phosphate <=> GDP-mannose. GTP + D-Mannose 1-phosphate <=> Diphosphate + GDP-mannose (R00885, EC 2.7.7.13). Catalysed by mannose-1-phosphate guanylyltransferase: cpsB (PSHAa2920).
  Anthraniloyl-CoA <=> 2-Methylquinolin-4-ol. Anthraniloyl-CoA + 2 Malonyl-CoA <=> 2-Methylquinolin-4-ol + 3 CO2 + 3 CoA (R12049, EC 2.3.1.-). Catalysed by acyl carrier protein: acpP (PSHAa1807), PSHAb0393, PSHAb0394.
  Indoleglycerol phosphate <=> Indole. Indoleglycerol phosphate <=> Indole + D-Glyceraldehyde 3-phosphate (R02340, EC 4.2.1.20). Catalysed by tryptophan synthase alpha chain: trpA; tryptophan synthase beta chain: trpB.
  L-Methionine <=> S-Adenosyl-L-methionine. Orthophosphate + Diphosphate + S-Adenosyl-L-methionine <=> ATP + L-Methionine + H2O (R00177, EC 2.5.1.6). Catalysed by S-adenosylmethionine synthetase: metK (PSHAa0670).
  L-Tryptophan <=> 7-Chloro-L-tryptophan. L-Tryptophan + FADH2 + Cl- + Oxygen + H+ <=> 7-Chloro-L-tryptophan + FAD + 2 H2O (R09570, EC 1.14.19.9). Catalysed by tryptophan 7-halogenase: conserved protein of unknown function (PSHAa1353).
  L-Arogenate <=> L-Phenylalanine. L-Arogenate <=> L-Phenylalanine + H2O + CO2 (R00691, EC 4.2.1.51). Catalysed by chorismate mutase / prephenate dehydratase: pheA.
  L-Glutamate + L-Cysteine => gamma-L-Glutamyl-L-cysteine. ATP + L-Glutamate + L-Cysteine <=> ADP + Orthophosphate + gamma-L-Glutamyl-L-cysteine (R00894, EC 6.3.2.2). Catalysed by glutamate---cysteine ligase: gshA (PSHAa0937), gshA (PSHAb0107).
  L-Histidine => Hercynine. L-Histidine + 3 S-Adenosyl-L-methionine + H+ <=> Hercynine + 3 S-Adenosyl-L-homocysteine (R01169, EC 2.1.1.44). Catalysed by L-histidine Nalpha-methyltransferase: PSHAa1438.
  trans,trans-Farnesyl diphosphate <=> di-trans,poly-cis-Undecaprenyl diphosphate. trans,trans-Farnesyl diphosphate + 8 Isopentenyl diphosphate <=> di-trans,poly-cis-Undecaprenyl diphosphate + 8 Diphosphate (R06447, EC 2.5.1.31). Catalysed by undecaprenyl diphosphate synthase: ispU (PSHAa2032).
  trans,trans-Farnesyl diphosphate <=> all-trans-Octaprenyl diphosphate. trans,trans-Farnesyl diphosphate + 5 Isopentenyl diphosphate <=> all-trans-Octaprenyl diphosphate + 5 Diphosphate (R09248, EC 2.5.1.90). Catalysed by octaprenyl-diphosphate synthase: ispB (PSHAa2657).
  Acyl-carrier protein + Malonyl-CoA <=> Malonyl-[acyl-carrier protein]. Malonyl-CoA + Acyl-carrier protein <=> CoA + Malonyl-[acyl-carrier protein] (R01626, EC 2.3.1.39). Catalysed by [acyl-carrier-protein] S-malonyltransferase: fabD (PSHAa1809).
